A KEGG organism pathway
Organism: Polaribacter batillariae (Prokaryotes > Bacteria > Bacteroidota > Polaribacter)
Genes are placed on KEGG's reference pathway by orthology. The organism may not use every step.

## Reaction sequence 1
(1) D-Ribulose 5-phosphate => D-Arabinose 5-phosphate. D-Arabinose 5-phosphate <=> D-Ribulose 5-phosphate (R01530, EC 5.3.1.13). Catalysed by arabinose-5-phosphate isomerase: JL193_16205.
(2) D-Arabinose 5-phosphate => 3-Deoxy-D-manno-octulosonate 8-phosphate. 3-Deoxy-D-manno-octulosonate 8-phosphate + Orthophosphate <=> Phosphoenolpyruvate + D-Arabinose 5-phosphate + H2O (R03254, EC 2.5.1.55). Catalysed by 2-dehydro-3-deoxyphosphooctonate aldolase (KDO 8-P synthase): kdsA (JL193_13165).
(3) 3-Deoxy-D-manno-octulosonate 8-phosphate => 3-Deoxy-D-manno-octulosonate. 3-Deoxy-D-manno-octulosonate 8-phosphate + H2O <=> 3-Deoxy-D-manno-octulosonate + Orthophosphate (R03350, EC 3.1.3.45). Catalysed by 3-deoxy-D-manno-octulosonate 8-phosphate phosphatase (KDO 8-P phosphatase): JL193_02780.
(4) 3-Deoxy-D-manno-octulosonate => CMP-3-deoxy-D-manno-octulosonate. CTP + 3-Deoxy-D-manno-octulosonate <=> Diphosphate + CMP-3-deoxy-D-manno-octulosonate (R03351, EC 2.7.7.38). Catalysed by 3-deoxy-manno-octulosonate cytidylyltransferase (CMP-KDO synthetase): kdsB (JL193_01730).

## Reaction sequence 2
(1) D-Glucose 1-phosphate => dTDP-glucose. dTTP + D-Glucose 1-phosphate <=> Diphosphate + dTDP-glucose (R02328, EC 2.7.7.24). Catalysed by glucose-1-phosphate thymidylyltransferase: rfbA (JL193_08495), JL193_09025.
(2) dTDP-glucose => dTDP-4-oxo-6-deoxy-D-glucose. dTDP-glucose <=> dTDP-4-oxo-6-deoxy-D-glucose + H2O (R06513, EC 4.2.1.46). Catalysed by dTDP-glucose 4,6-dehydratase: rfbB (JL193_08490).
(3) dTDP-4-oxo-6-deoxy-D-glucose <=> dTDP-4-dehydro-beta-L-rhamnose (R06514, EC 5.1.3.13). Catalysed by dTDP-4-dehydrorhamnose 3,5-epimerase: rfbC (JL193_08500).
(4) dTDP-4-dehydro-beta-L-rhamnose => dTDP-L-rhamnose. dTDP-L-rhamnose + NADP+ <=> dTDP-4-dehydro-beta-L-rhamnose + NADPH + H+ (R02777, EC 1.1.1.133). Catalysed by dTDP-4-dehydrorhamnose reductase: JL193_14095.

## Reaction sequence 3
(1) UDP-N-acetyl-alpha-D-glucosamine => UDP-N-acetyl-2-amino-2-deoxy-D-glucuronate. UDP-N-acetyl-alpha-D-glucosamine + 2 NAD+ + H2O <=> UDP-N-acetyl-2-amino-2-deoxy-D-glucuronate + 2 NADH + 2 H+ (R00421, EC 1.1.1.136). Catalysed by UDP-N-acetyl-D-glucosamine/UDP-N-acetyl-D-galactosamine dehydrogenase: JL193_14505.
(2) UDP-N-acetyl-2-amino-2-deoxy-D-glucuronate <=> UDP-N-acetyl-D-galactosaminuronic acid (R08706, EC 5.1.3.45). Catalysed by UDP-N-acetylglucosamine/UDP-N-acetyl-alpha-D-glucosaminouronate 4-epimerase: JL193_14500.
(3) From the substrate of step 1: UDP-N-acetyl-alpha-D-glucosamine <=> UDP-N-acetyl-D-galactosamine (R00418, EC 5.1.3.7). Catalysed by UDP-N-acetylglucosamine/UDP-N-acetyl-alpha-D-glucosaminouronate 4-epimerase: JL193_14500.
(4) UDP-N-acetyl-D-galactosamine => UDP-N-acetyl-D-galactosaminuronic acid. UDP-N-acetyl-D-galactosamine + 2 NAD+ + H2O <=> UDP-N-acetyl-D-galactosaminuronic acid + 2 NADH + 2 H+ (R06894, EC 1.1.1.-). Catalysed by UDP-N-acetyl-D-glucosamine/UDP-N-acetyl-D-galactosamine dehydrogenase: JL193_14505.

## Reaction sequence 4
(1) D-Fructose 6-phosphate <=> D-Mannose 6-phosphate. D-Mannose 6-phosphate <=> D-Fructose 6-phosphate (R00772, EC 5.3.1.8). Catalysed by mannose-6-phosphate isomerase: JL193_06305.
(2) D-Mannose 6-phosphate <=> D-Mannose 1-phosphate (R01818, EC 5.4.2.8). Catalysed by phosphomannomutase: glmM (JL193_04750), glmM (JL193_06895).
(3) D-Mannose 1-phosphate => GDP-mannose. GTP + D-Mannose 1-phosphate <=> Diphosphate + GDP-mannose (R00885, EC 2.7.7.13). Catalysed by mannose-1-phosphate guanylyltransferase: JL193_04790.

## Reaction sequence 5
(1) alpha-D-Galactose => alpha-D-Galactose 1-phosphate. ATP + alpha-D-Galactose <=> ADP + alpha-D-Galactose 1-phosphate (R01092, EC 2.7.1.6). Catalysed by galactokinase: JL193_12370.
(2) alpha-D-Galactose 1-phosphate => UDP-alpha-D-galactose. UDP-glucose + alpha-D-Galactose 1-phosphate <=> D-Glucose 1-phosphate + UDP-alpha-D-galactose (R00955, EC 2.7.7.12). Catalysed by UDPglucose--hexose-1-phosphate uridylyltransferase: JL193_12365.

## Reaction sequence 6
(1) GDP-mannose => GDP-4-dehydro-6-deoxy-D-mannose. GDP-mannose <=> GDP-4-dehydro-6-deoxy-D-mannose + H2O (R00888, EC 4.2.1.47). Catalysed by GDPmannose 4,6-dehydratase: gmd (JL193_08505).
(2) GDP-4-dehydro-6-deoxy-D-mannose => GDP-L-fucose. GDP-L-fucose + NADP+ <=> GDP-4-dehydro-6-deoxy-D-mannose + NADPH + H+ (R05692, EC 1.1.1.271). Catalysed by GDP-L-fucose synthase: JL193_08510.

## Reaction sequence 7
(1) UDP-N-acetyl-alpha-D-glucosamine <=> UDP-N-acetyl-D-mannosamine (R00420, EC 5.1.3.14). Catalysed by UDP-N-acetylglucosamine 2-epimerase (non-hydrolysing): wecB (JL193_14515), wecB (JL193_16080).
(2) UDP-N-acetyl-D-mannosamine => UDP-N-acetyl-D-mannosaminouronate. UDP-N-acetyl-D-mannosamine + 2 NAD+ + H2O <=> UDP-N-acetyl-D-mannosaminouronate + 2 NADH + 2 H+ (R03317, EC 1.1.1.336). Catalysed by UDP-N-acetyl-D-mannosaminuronic acid dehydrogenase: wecC (JL193_14525).

## Reaction sequence 8
(1) UDP-glucose <=> UDP-alpha-D-galactose (R00291, EC 5.1.3.2). Catalysed by UDP-glucose 4-epimerase: galE (JL193_05975), JL193_06910.
(2) UDP-alpha-D-galactose <=> UDP-alpha-D-galactofuranose (R00505, EC 5.4.99.9). Catalysed by UDP-galactopyranose mutase: glf (JL193_16010).

## Reaction sequence 9 (genes listed for only part of it)
(1) D-Fructose 6-phosphate => D-Glucosamine 6-phosphate. L-Glutamine + D-Fructose 6-phosphate <=> L-Glutamate + D-Glucosamine 6-phosphate (R00768, EC 2.6.1.16). Catalysed by glutamine---fructose-6-phosphate transaminase (isomerizing): glmS (JL193_10390).
(2) D-Glucosamine 6-phosphate => alpha-D-Glucosamine 1-phosphate. Reaction R02060. No gene is listed for this step.
(3) alpha-D-Glucosamine 1-phosphate => N-Acetyl-alpha-D-glucosamine 1-phosphate. Reaction R05332. No gene is listed for this step.
(4) N-Acetyl-alpha-D-glucosamine 1-phosphate => UDP-N-acetyl-alpha-D-glucosamine. Reaction R00416. No gene is listed for this step.
(5) UDP-N-acetyl-alpha-D-glucosamine => UDP-N-acetyl-3-(1-carboxyvinyl)-D-glucosamine. Phosphoenolpyruvate + UDP-N-acetyl-alpha-D-glucosamine <=> UDP-N-acetyl-3-(1-carboxyvinyl)-D-glucosamine + Orthophosphate (R00660, EC 2.5.1.7). Catalysed by UDP-N-acetylglucosamine 1-carboxyvinyltransferase: murA (JL193_00645).
(6) UDP-N-acetyl-3-(1-carboxyvinyl)-D-glucosamine => UDP-N-acetylmuramate. UDP-N-acetylmuramate + NAD+ <=> UDP-N-acetyl-3-(1-carboxyvinyl)-D-glucosamine + NADH + H+ (R03191, EC 1.3.1.98). Catalysed by UDP-N-acetylmuramate dehydrogenase: murB (JL193_01675). Alternatively: UDP-N-acetylmuramate + NADP+ <=> UDP-N-acetyl-3-(1-carboxyvinyl)-D-glucosamine + NADPH + H+ (R03192, EC 1.3.1.98). Catalysed by UDP-N-acetylmuramate dehydrogenase: murB.

## Reaction sequence 10 (genes listed for only part of it)
(1) UDP-N-acetyl-alpha-D-glucosamine => UDP-N-acetyl-2-amino-2-deoxy-D-glucuronate. Reaction R00421 (JL193_14505), as in step 1 of reaction sequence 3.
(2) UDP-N-acetyl-2-amino-2-deoxy-D-glucuronate => UDP-2-acetamido-2-deoxy-alpha-D-ribo-hex-3-uluronate. UDP-N-acetyl-2-amino-2-deoxy-D-glucuronate + NAD+ <=> UDP-2-acetamido-2-deoxy-alpha-D-ribo-hex-3-uluronate + NADH + H+ (R10140, EC 1.1.1.335). Catalysed by UDP-N-acetyl-2-amino-2-deoxyglucuronate dehydrogenase: JL193_14510.
(3) UDP-2-acetamido-2-deoxy-alpha-D-ribo-hex-3-uluronate => UDP-2-acetamido-3-amino-2,3-dideoxy-alpha-D-glucuronate. UDP-2-acetamido-2-deoxy-alpha-D-ribo-hex-3-uluronate + L-Glutamate <=> UDP-2-acetamido-3-amino-2,3-dideoxy-alpha-D-glucuronate + 2-Oxoglutarate (R10141, EC 2.6.1.98). Catalysed by UDP-2-acetamido-2-deoxy-ribo-hexuluronate aminotransferase: JL193_05970.
(4) UDP-2-acetamido-3-amino-2,3-dideoxy-alpha-D-glucuronate => UDP-2,3-diacetamido-2,3-dideoxy-alpha-D-glucuronate. Acetyl-CoA + UDP-2-acetamido-3-amino-2,3-dideoxy-alpha-D-glucuronate <=> CoA + UDP-2,3-diacetamido-2,3-dideoxy-alpha-D-glucuronate (R10100, EC 2.3.1.201). Catalysed by UDP-2-acetamido-3-amino-2,3-dideoxy-glucuronate N-acetyltransferase: JL193_10450.
(5) UDP-2,3-diacetamido-2,3-dideoxy-alpha-D-glucuronate => UDP-2,3-diacetamido-2,3-dideoxy-alpha-D-mannuronate. Reaction R09600. No gene is listed for this step.

## Reaction sequence 11 (genes listed for only part of it)
(1) alpha-D-Glucose => alpha-D-Glucose 6-phosphate. Polyphosphate + alpha-D-Glucose <=> Polyphosphate + alpha-D-Glucose 6-phosphate (R02189, EC 2.7.1.63). Catalysed by polyphosphate glucokinase: JL193_00720.
(2) alpha-D-Glucose 6-phosphate => D-Glucose 1-phosphate. D-Glucose 1-phosphate <=> alpha-D-Glucose 6-phosphate (R00959, EC 5.4.2.2). Catalysed by phosphoglucomutase: JL193_15555.
(3) D-Glucose 1-phosphate => UDP-glucose. Reaction R00289. No gene is listed for this step.

## Reaction sequence 12 (genes listed for only part of it)
(1) UDP-N,N'-diacetylbacillosamine => 2,4-Diacetamido-2,4,6-trideoxy-D-mannopyranose. Reaction R10187. No gene is listed for this step.
(2) 2,4-Diacetamido-2,4,6-trideoxy-D-mannopyranose => N,N'-Diacetyllegionaminate. 2,4-Diacetamido-2,4,6-trideoxy-D-mannopyranose + Phosphoenolpyruvate + H2O <=> N,N'-Diacetyllegionaminate + Orthophosphate (R10304, EC 2.5.1.101). Catalysed by N,N'-diacetyllegionaminate synthase: JL193_16055.
(3) N,N'-Diacetyllegionaminate => CMP-N,N'-diacetyllegionaminate. CTP + N,N'-Diacetyllegionaminate <=> CMP-N,N'-diacetyllegionaminate + Diphosphate (R10182, EC 2.7.7.82). Catalysed by CMP-N,N'-diacetyllegionaminic acid synthase: JL193_16070.

## Further reactions
* 1,6-Anhydro-N-acetyl-beta-muramate => N-Acetylmuramic acid 6-phosphate. ATP + 1,6-Anhydro-N-acetyl-beta-muramate + H2O <=> ADP + N-Acetylmuramic acid 6-phosphate (R12755, EC 2.7.1.170). Catalysed by anhydro-N-acetylmuramic acid kinase: JL193_14425.
* UDP-glucose => UDP-glucuronate. UDP-glucose + H2O + 2 NAD+ <=> UDP-glucuronate + 2 NADH + 2 H+ (R00286, EC 1.1.1.22). Catalysed by UDPglucose 6-dehydrogenase: JL193_14495.
* alpha-D-Glucose 6-phosphate <=> D-Fructose 6-phosphate (R13199, EC 5.3.1.9). Catalysed by glucose-6-phosphate isomerase: pgi (JL193_07455).
* UDP-L-arabinose <=> UDP-L-arabinofuranose (R09009, EC 5.4.99.9). Catalysed by UDP-galactopyranose mutase: glf.

The pathway described above: Biosynthesis of nucleotide sugars - Polaribacter batillariae
KEGG pathway pbat01250
Class: Pathway map

## Modules complete in this genome
* CMP-KDO biosynthesis, ribulose-5P => CMP-KDO (M00063)
* UDP-Gal biosynthesis, Gal => UDP-Gal (M00554)
* dTDP-L-Rha biosynthesis, Glc-1P => dTDP-L-Rha (M00793)
* GDP-L-Fuc biosynthesis, GDP-Man => GDP-L-Fuc (M01016)
* UDP-GalNAcA biosynthesis, UDP-GlcNAc => UDP-GalNAcA (M01036)
* UDP-ManNAcA biosynthesis, UDP-GlcNAc => UDP-ManNAcA (M01014)
* UDP-Galf biosynthesis, UDP-Glc => UDP-Galf (M01004)
* GDP-Man biosynthesis, Fru-6P => GDP-Man (M01000)
